Nitrotoluene degradation - Marinobacter sp. MMG032
KEGG pathway mamm00633
Organism: Marinobacter sp. MMG032 (Prokaryotes > Bacteria > other Gammaproteobacteria > Marinobacter)
Derived from the reference map by orthology, which does not show that the pathway is active here.
Only part of this genome's gene assignments is listed here.
Class: Metabolism > Xenobiotics biodegradation and metabolism

[Reactions]
* Trinitrotoluene => 4-Hydroxylamino-2,6-dinitrotoluene. Trinitrotoluene + 2 NADPH + 2 H+ <=> 4-Hydroxylamino-2,6-dinitrotoluene + 2 NADP+ + H2O (R08014, EC 1.-.-.-). Catalysed by N-ethylmaleimide reductase: ABNF92_09435.
* Trinitrotoluene => 4-Hydroxylamino-2,6-dinitrotoluene. Trinitrotoluene + 2 NADH + 2 H+ <=> 4-Hydroxylamino-2,6-dinitrotoluene + 2 NAD+ + H2O (R08017, EC 1.-.-.-). Catalysed by N-ethylmaleimide reductase: ABNF92_09435.
* Trinitrotoluene => 2-Hydroxylamino-4,6-dinitrotoluene. Trinitrotoluene + 2 NADH + 2 H+ <=> 2-Hydroxylamino-4,6-dinitrotoluene + 2 NAD+ + H2O (R08042, EC 1.-.-.-). Catalysed by N-ethylmaleimide reductase: ABNF92_09435.
